# Carbapenem biosynthesis - Pseudomonas sp. Os17
KEGG pathway psos00332
Organism: Pseudomonas sp. Os17 (Prokaryotes > Bacteria > other Gammaproteobacteria > Pseudomonas)
Genes are placed on KEGG's reference pathway by orthology. The organism may not use every step.
Class: Metabolism > Biosynthesis of other secondary metabolites

Reactions
  L-Glutamate => L-Glutamyl 5-phosphate. ATP + L-Glutamate <=> ADP + L-Glutamyl 5-phosphate (R00239, EC 2.7.2.11). Catalysed by glutamate 5-kinase: POS17_5289.
  L-Glutamyl 5-phosphate => L-Glutamate 5-semialdehyde. L-Glutamate 5-semialdehyde + Orthophosphate + NADP+ <=> L-Glutamyl 5-phosphate + NADPH + H+ (R03313, EC 1.2.1.41). Catalysed by glutamate-5-semialdehyde dehydrogenase: proA (POS17_5414).
